Nucleotide interconversion in Bacteroides ovatus 3 8 47FAA
Subsystem of AGORA2 Bacteroides ovatus 3 8 47FAA, a genome-scale metabolic model of Bacteroides ovatus 3 8 47FAA, version 2.01. It holds 72 reactions and 55 genes.

1. 2,3-Cyclic UMP 3-nucleotidohydrolase (23PDE2), EC 3.1.4.16
   2,3-cyclic UMP(1-) + H2O -> 3-UMP(2-) + H+  (cytosol)
   Genes: HMPREF1017_RS05905 or WP_004306387.1

2. 2,3-Cyclic CMP 3-nucleotidohydrolase (23PDE4), EC 3.1.4.16
   2,3-Cyclic CMP + H2O -> 3-cmp + H+  (cytosol)
   Genes: WP_004306387.1 or HMPREF1017_RS05905

3. 2,3-Cyclic AMP 3-nucleotidohydrolase (23PDE7), EC 3.1.4.16
   2,3-Cyclic AMP + H2O -> 3-AMP(2-) + H+  (cytosol)
   Genes: HMPREF1017_RS05905 or WP_004306387.1

4. 2,3-Cyclic GMP 3-nucleotidohydrolase (23PDE9), EC 3.1.4.16
   2,3-Cyclic GMP + H2O -> 3-GMP + H+  (cytosol)
   Genes: WP_004306387.1 or HMPREF1017_RS05905

5. Adenylate Kinase (ADK1), EC 2.7.4.3
   AMP + ATP <-> 2 ADP  (cytosol)
   Genes: 665954.3.2468_17.peg

6. Adentylate Kinase (GTP) (ADK3), EC 2.7.4.10, 2.7.4.4
   AMP + GTP <-> ADP + GDP  (cytosol)
   Genes: 665954.3.2468_17.peg

7. Adenylate Cyclase (ADNCYC), EC 4.6.1.1
   ATP -> 3,5-cyclic AMP(1-) + Diphosphate  (cytosol)
   Genes: WP_004305204.1 or WP_004305204.1

8. ADPribose Diphosphatase (ADPRDP), EC 3.6.1.13
   ADPribose + H2O -> AMP + 2 H+ + alpha-D-Ribose 5-phosphate  (cytosol)
   Genes: HMPREF1017_RS02540

9. Adenylosuccinate Synthase (ADSS), EC 6.3.4.4
   L-aspartate + GTP + IMP -> N6-(1,2-Dicarboxyethyl)-AMP + GDP + 2 H+ + phosphate  (cytosol)
   Genes: 665954.3.4702.peg

10. AMP nucleosidase (AMPN), EC 3.2.2.4
   AMP + H2O -> Adenine + alpha-D-Ribose 5-phosphate  (cytosol)
   Genes: WP_004303046.1 or HMPREF1017_RS21460

11. Purine-Nucleoside Phosphorylase (Adenosine) (PUNP1), EC 2.4.2.1
   Adenosine + phosphate <-> Adenine + alpha-D-Ribose 1-phosphate  (cytosol)
   Genes: (HMPREF1017_RS12235 or HMPREF1017_RS03205) or Bovatus_RS11935

12. Purine-Nucleoside Phosphorylase (Xanthosine) (PUNP7), EC 2.4.2.-, 2.4.2.1
   phosphate + xanthosine <-> alpha-D-Ribose 1-phosphate + Xanthine  (cytosol)
   Genes: (HMPREF1017_RS12235 or HMPREF1017_RS03205) or Bovatus_RS11935

13. 3, 5-Bisphosphate Nucleotidase (BPNT), EC 3.1.3.7, 3.1.3.97
   H2O + adenosine 3,5-bismonophosphate(4-) -> AMP + phosphate  (cytosol)
   Genes: HMPREF1017_RS02080

14. ATPcytidine 5-Phosphotransferase (CYTDK1), EC 2.7.1.213, 2.7.1.48
   ATP + Cytidine -> ADP + CMP + H+  (cytosol)
   Genes: (udk or HMPREF1017_RS03475 or HMPREF1017_RS07885) or HMPREF1017_RS17545

15. cytidine kinase (GTP) (CYTDK2), EC 2.7.1.213, 2.7.1.48
   Cytidine + GTP -> CMP + GDP + H+  (cytosol)
   Genes: (udk or HMPREF1017_RS03475 or HMPREF1017_RS07885) or HMPREF1017_RS17545

16. Cytidylate Kinase (CMP) (CYTK1), EC 2.7.4.14, 2.7.4.25
   ATP + CMP <-> ADP + CDP  (cytosol)
   Genes: WP_032852190.1 or Bovatus_RS10455 or HMPREF1017_RS04615 or HMPREF1017_RS04415

17. adenylate kinase (CTP) (ADK5)
   AMP + CTP <-> ADP + CDP  (cytosol)
   Genes: 665954.3.2468_17.peg

18. Nucleoside-Diphosphate Kinase (ATP:CDP) (NDPK3), EC 2.7.4.6
   ATP + CDP <-> ADP + CTP  (cytosol)
   Genes: HMPREF1017_RS09495 or WP_004305483.1

19. ribonucleoside-triphosphate reductase (CTP) (RNTR3), EC 1.17.4.2
   CTP + Reduced thioredoxin -> dCTP + H2O + Oxidized thioredoxin  (cytosol)
   Genes: (HMPREF1017_RS16090 or HMPREF1017_RS03965) or nrdD

20. adenylate kinase (dCTP) (ADK8)
   AMP + dCTP <-> ADP + dCDP  (cytosol)
   Genes: 665954.3.2468_17.peg

21. Cytidylate Kinase (dCMP) (CYTK2), EC 2.7.4.13, 2.7.4.14, 2.7.4.25
   ATP + dCMP <-> ADP + dCDP  (cytosol)
   Genes: WP_032852190.1 or HMPREF1017_RS04415 or Bovatus_RS10455 or HMPREF1017_RS04615

22. Nucleoside-Diphosphate Kinase (ATP:dCDP) (NDPK7), EC 2.7.4.6
   ATP + dCDP <-> ADP + dCTP  (cytosol)
   Genes: HMPREF1017_RS09495 or WP_004305483.1

23. Deoxyguanylate Kinase (dGMP:ATP) (DGK1), EC 2.7.4.12, 2.7.4.13, 2.7.4.8
   ATP + dGMP <-> ADP + dGDP  (cytosol)
   Genes: (WP_004306884.1 or HMPREF1017_RS03890) or thiL or (WP_004306884.1 or HMPREF1017_RS03890)

24. adenylate kinase (dGTP) (ADK9)
   AMP + dGTP <-> ADP + dGDP  (cytosol)
   Genes: 665954.3.2468_17.peg

25. Nucleoside-Diphosphate Kinase (ATP:dGDP) (NDPK5), EC 2.7.4.6
   ATP + dGDP <-> ADP + dGTP  (cytosol)
   Genes: HMPREF1017_RS09495 or WP_004305483.1

26. Nucleoside triphosphate tripolyhydrolase (NTPTP1), EC 3.1.5.1
   dGTP + H2O -> Deoxyguanosine + triphosphate(5-)  (cytosol)
   Genes: HMPREF1017_RS01685

27. adenylate kinase (Inorganic triphosphate) (ADK2), EC 2.7.4.3
   AMP + triphosphate(5-) <-> ADP + Diphosphate  (cytosol)
   Genes: HMPREF1017_RS12965 or Bovatus_RS22720

28. Deoxyuridine Kinase (ATP:Deoxyuridine) (DURIK1), EC 2.7.1.145, 2.7.1.21
   ATP + Deoxyuridine -> ADP + dUMP + H+  (cytosol)
   Genes: (HMPREF1017_RS05480 or Bovatus_RS11385) or cysC

29. Thymidylate Synthase (TMDS), EC 2.1.1.45
   dUMP + 5,10-Methylenetetrahydrofolate -> 7,8-Dihydrofolate + dTMP  (cytosol)
   Genes: 665954.3.4314_20.peg

30. DTMP Kinase (DTMPK), EC 2.7.4.12, 2.7.4.13, 2.7.4.9
   ATP + dTMP -> ADP + dTDP  (cytosol)
   Genes: thiL

31. adenylate kinase (dTTP) (ADK10)
   AMP + dTTP <-> ADP + dTDP  (cytosol)
   Genes: 665954.3.2468_17.peg

32. Nucleoside-Diphosphate Kinase (ATP:dTDP) (NDPK4), EC 2.7.4.6
   ATP + dTDP <-> ADP + dTTP  (cytosol)
   Genes: HMPREF1017_RS09495 or WP_004305483.1

33. ATP:dUMP Phosphotransferase (URIDK3), EC 3.2.1.18
   ATP + dUMP <-> ADP + dUDP  (cytosol)
   Genes: WP_004306884.1 or HMPREF1017_RS03890

34. adenylate kinase (dUTP) (ADK11)
   AMP + dUTP <-> ADP + dUDP  (cytosol)
   Genes: 665954.3.2468_17.peg

35. Nucleoside-Diphosphate Kinase (ATP:dUDP) (NDPK6), EC 2.7.4.6
   ATP + dUDP <-> ADP + dUTP  (cytosol)
   Genes: HMPREF1017_RS09495 or WP_004305483.1

36. Deoxyuridine Phosphorylase (DURIPP), EC 2.4.2.1, 2.4.2.2, 2.4.2.3, 2.4.2.4
   Deoxyuridine + phosphate <-> 2-Deoxy-D-ribose 1-phosphate + uracil  (cytosol)
   Genes: (HMPREF1017_RS12235 or HMPREF1017_RS03205) or Bovatus_RS11935

37. GTP:GTP guanylyltransferase (GTPGT)
   2 GTP + H+ <-> Bis(5-guanosyl) tetraphosphate/GppppG + Diphosphate  (cytosol)
   Genes: WP_004304630.1

38. IMP Dehydrogenase (IMPD), EC 1.1.1.205
   H2O + IMP + NAD+ -> H+ + NADH + Xanthosine 5-phosphate  (cytosol)
   Genes: 665954.3.2357_19.peg or 665954.3.3984_19.peg

39. GMP Synthase (GMPS2), EC 6.3.5.2
   ATP + L-glutamine + H2O + Xanthosine 5-phosphate -> AMP + L-glutamate + GMP + 2 H+ + Diphosphate  (cytosol)
   Genes: 665954.3.3286_17.peg

40. Guanylate Kinase (GMP:ATP) (GK1), EC 2.7.4.8
   ATP + GMP <-> ADP + GDP  (cytosol)
   Genes: (HMPREF1017_RS03890 or WP_004306884.1) or (HMPREF1017_RS03890 or WP_004306884.1)

41. guanylate kinase (GMPdATP) (GK2), EC 2.7.4.8
   dATP + GMP <-> dADP + GDP  (cytosol)
   Genes: HMPREF1017_RS03890 or WP_004306884.1

42. adenylate kinase (dATP) (ADK7)
   AMP + dATP <-> ADP + dADP  (cytosol)
   Genes: 665954.3.2468_17.peg

43. Nucleoside-Diphosphate Kinase (ATP:dADP) (NDPK8), EC 2.7.4.6
   ATP + dADP <-> ADP + dATP  (cytosol)
   Genes: HMPREF1017_RS09495 or WP_004305483.1

44. ATP:AMP Phosphotransferase Ec:2.7.4.11 (r0345)
   ATP + dAMP(2-) <-> ADP + dADP  (cytosol)
   Genes: HMPREF1017_RS12965 or Bovatus_RS22720

45. 5-Nucleotidase (GMP) (NTD9), EC 3.1.3.5
   GMP + H2O -> Guanosine + phosphate  (cytosol)
   Genes: WP_004307002.1 or HMPREF1017_RS03335 or HMPREF1017_RS05905 or HMPREF1017_RS03340

46. Guanosine ribohydrolase (GNNUC), EC 3.2.2.1
   Guanosine + H2O -> Guanine + D-ribose  (cytosol)
   Genes: HMPREF1017_RS24020

47. Guanosine Aminohydrolase (r1384), EC 3.5.4.15
   Guanosine + H2O + H+ <-> Ammonium + xanthosine  (cytosol)
   Genes: HMPREF1017_RS16210

48. Xanthosine hydrolase (XTSNH), EC 3.2.2.8
   H2O + xanthosine -> D-ribose + Xanthine  (cytosol)
   Genes: HMPREF1017_RS24020

49. 5-Nucleotidase (XMP) (NTD10), EC 3.1.3.5
   H2O + Xanthosine 5-phosphate -> phosphate + xanthosine  (cytosol)
   Genes: WP_004307002.1 or HMPREF1017_RS03335 or HMPREF1017_RS05905 or HMPREF1017_RS03340

50. Inosine hydrolase (INSH), EC 3.2.2.8
   H2O + Inosine -> Hypoxanthine + D-ribose  (cytosol)
   Genes: HMPREF1017_RS24020

51. Hypoxanthine:Oxygen Oxidoreductase (r0395), EC 1.17.3.2
   H2O + Hypoxanthine + O2 -> Hydrogen peroxide + Xanthine  (cytosol)
   Genes: nrdD

52. Nucleoside-Diphosphate Kinase (ATP:GDP) (NDPK1), EC 2.7.4.6
   ATP + GDP <-> ADP + GTP  (cytosol)
   Genes: HMPREF1017_RS09495 or WP_004305483.1

53. Nucleoside-Diphosphate Kinase (ATP:DIDP) (NDPK10), EC 2.7.4.6
   ATP + dIDP <-> ADP + dITP(4-)  (cytosol)
   Genes: WP_004305483.1

54. Nucleoside-Diphosphate Kinase (ATP:UDP) (NDPK2), EC 2.7.4.6
   ATP + UDP <-> ADP + UTP  (cytosol)
   Genes: 665954.3.3217_16.peg

55. CTP Synthase (NH3) (CTPS1), EC 6.3.4.2
   ATP + Ammonium + UTP -> ADP + CTP + 2 H+ + phosphate  (cytosol)
   Genes: (WP_004291426.1 or HMPREF1017_RS18625) or (WP_004304996.1 or HMPREF1017_RS11800)

56. UTPcytidine 5-phosphotransferase (CYTDK4), EC 2.7.1.48
   Cytidine + UTP -> CMP + H+ + UDP  (cytosol)
   Genes: (HMPREF1017_RS07885 or HMPREF1017_RS03475 or udk) or HMPREF1017_RS17545

57. ribonucleoside-triphosphate reductase (UTP) (RNTR4), EC 1.17.4.2
   Reduced thioredoxin + UTP -> dUTP + H2O + Oxidized thioredoxin  (cytosol)
   Genes: (HMPREF1017_RS03965 or HMPREF1017_RS16090) or nrdD

58. Uridine triphosphate:AMP phosphotransferase (UTPATPT), EC 2.7.4.10
   AMP + UTP <-> ADP + UDP  (cytosol)
   Genes: 665954.3.2468_17.peg

59. ATP:nucleoside-phosphate phosphotransferase (NPPH)
   ATP + Nucleoside phosphate <-> ADP + Nucleoside diphosphate  (cytosol)
   Genes: HMPREF1017_RS03890 or WP_004306884.1

60. 5-Nucleotidase (dAMP) (NTD6), EC 3.1.3.5, 3.1.3.89
   dAMP(2-) + H2O -> 2-deoxyadenosine + phosphate  (cytosol)
   Genes: HMPREF1017_RS03335 or HMPREF1017_RS05905 or HMPREF1017_RS03340 or WP_004307002.1

61. 5-Nucleotidase (AMP) (NTD7), EC 3.1.3.5
   AMP + H2O -> Adenosine + phosphate  (cytosol)
   Genes: WP_004307002.1 or HMPREF1017_RS03340 or HMPREF1017_RS03335 or HMPREF1017_RS05905

62. Adenosine Kinase (ADNK1), EC 2.7.1.20, 2.7.1.74
   Adenosine + ATP -> ADP + AMP + H+  (cytosol)
   Genes: WP_004305634.1 or HMPREF1017_RS08960

63. 5-Nucleotidase (dGMP) (NTD8), EC 3.1.3.5, 3.1.3.89
   dGMP + H2O -> Deoxyguanosine + phosphate  (cytosol)
   Genes: WP_004307002.1 or HMPREF1017_RS03340 or HMPREF1017_RS03335 or HMPREF1017_RS05905

64. guanosine-3,5-bis(diphosphate) 3-diphosphatase (PPGPPDP), EC 3.1.7.2
   H2O + Guanosine 3,5-bis(diphosphate) -> GDP + Diphosphate  (cytosol)
   Genes: HMPREF1017_RS09950

65. ribonucleoside-triphosphate reductase (ATP) (RNTR1), EC 1.17.4.2
   ATP + Reduced thioredoxin -> dATP + H2O + Oxidized thioredoxin  (cytosol)
   Genes: (HMPREF1017_RS16090 or HMPREF1017_RS03965) or nrdD

66. ribonucleoside-triphosphate reductase (GTP) (RNTR2), EC 1.17.4.2
   GTP + Reduced thioredoxin -> dGTP + H2O + Oxidized thioredoxin  (cytosol)
   Genes: (HMPREF1017_RS03965 or HMPREF1017_RS16090) or nrdD

67. Sulfate Adenylyltransferase (SADT), EC 2.7.7.4
   ATP + H+ + sulfate -> 5-adenylyl sulfate(2-) + Diphosphate  (cytosol)
   Genes: 665954.3.4782_9.peg or 665954.3.4783_10.peg

68. Adenylyl-Sulfate Kinase (ADSK), EC 2.7.1.25
   5-adenylyl sulfate(2-) + ATP -> ADP + H+ + Phosphoadenosine phosphosulfate  (cytosol)
   Genes: 665954.3.4784.peg

69. Thymidine Kinase (ATP:Thymidine) (TMDK1), EC 2.7.1.145, 2.7.1.21
   ATP + Thymidine -> ADP + dTMP + H+  (cytosol)
   Genes: (HMPREF1017_RS05480 or Bovatus_RS11385) or cysC

70. UMP Kinase (UMPK), EC 2.7.4.14, 2.7.4.22, 2.7.4.4
   ATP + UMP <-> ADP + UDP  (cytosol)
   Genes: (Bovatus_RS22720 or HMPREF1017_RS12965) or (WP_004306884.1 or HMPREF1017_RS03890)

71. ITPcytidine 5-phosphotransferase (CYTDK3), EC 2.7.4.14
   Cytidine + ITP(3-) -> CMP + H+ + IDP(3-)  (cytosol)
   Genes: (HMPREF1017_RS04415 or HMPREF1017_RS04615 or Bovatus_RS10455 or WP_032852190.1) or HMPREF1017_RS17545

72. Nucleoside-Diphosphate Kinase (ATP:IDP) (NDPK9), EC 2.7.4.6
   ATP + IDP(3-) <-> ADP + ITP(3-)  (cytosol)
   Genes: HMPREF1017_RS09495 or WP_004305483.1